Glutathione metabolism in Faecalitalea cylindroides T2-87
Subsystem of 717960.3 (emmamglass/PATHGENN), a genome-scale metabolic model of Faecalitalea cylindroides T2-87. It holds 3 reactions and 3 genes.
The model file names no subsystems; reactions are grouped by the subsystem or pathway that their identifiers have in BiGG, VMH, KEGG or MetaCyc, so a group may be only a fragment of its pathway.
Gene identifiers with a prefix, such as cct:CC1_08810, appear to be sequence matches in KEGG and can belong to other species.

1. (5-L-Glutamyl)-L-amino-acid 5-glutamyltransferase (cyclizing), EC 2.3.2.4
   (5-L-Glutamyl)-L-amino acid <=> L-Amino acid + 5-Oxoproline  (cytosol)
   Genes: cct:CC1_08810 or coo:CCU_03970

2. (5-L-Glutamyl)-L-amino-acid 5-glutamyltransferase (cyclizing), EC 2.3.2.4
   gamma-Glutamylcysteine => 5-Oxoproline + L-Cysteine  (cytosol)
   Genes: cct:CC1_08810 or coo:CCU_03970

3. Gamma-Glutamylcysteine Synthetase, EC 6.3.2.2
   ATP + L-Glutamate + L-Cysteine => ADP + Phosphate + H+ + gamma-Glutamylcysteine  (cytosol)
   Genes: euc:EC1_16940

Genes: cct:CC1_08810, coo:CCU_03970, euc:EC1_16940